A KEGG organism pathway
Organism: Staphylococcus haemolyticus JCSC1435 (Prokaryotes > Bacteria > Bacilli > Staphylococcus)
Derived from the reference map by orthology, which does not show that the pathway is active here.

[Reaction sequence 1]
Step 1: D-Fructose 6-phosphate => D-Glucosamine 6-phosphate. L-Glutamine + D-Fructose 6-phosphate <=> L-Glutamate + D-Glucosamine 6-phosphate (R00768, EC 2.6.1.16). Catalysed by glutamine---fructose-6-phosphate transaminase (isomerizing): glmS (SH0880).
Step 2: D-Glucosamine 6-phosphate => alpha-D-Glucosamine 1-phosphate. alpha-D-Glucosamine 1-phosphate <=> D-Glucosamine 6-phosphate (R02060, EC 5.4.2.10). Catalysed by phosphoglucosamine mutase: femD (SH0879).
Step 3: alpha-D-Glucosamine 1-phosphate => N-Acetyl-alpha-D-glucosamine 1-phosphate. Acetyl-CoA + alpha-D-Glucosamine 1-phosphate <=> CoA + N-Acetyl-alpha-D-glucosamine 1-phosphate (R05332, EC 2.3.1.157). Catalysed by bifunctional UDP-N-acetylglucosamine pyrophosphorylase / glucosamine-1-phosphate N-acetyltransferase: gcaD (SH2512).
Step 4: N-Acetyl-alpha-D-glucosamine 1-phosphate => UDP-N-acetyl-alpha-D-glucosamine. UTP + N-Acetyl-alpha-D-glucosamine 1-phosphate <=> Diphosphate + UDP-N-acetyl-alpha-D-glucosamine (R00416, EC 2.7.7.23). Catalysed by bifunctional UDP-N-acetylglucosamine pyrophosphorylase / glucosamine-1-phosphate N-acetyltransferase: gcaD.
Step 5: UDP-N-acetyl-alpha-D-glucosamine => UDP-N-acetyl-3-(1-carboxyvinyl)-D-glucosamine. Phosphoenolpyruvate + UDP-N-acetyl-alpha-D-glucosamine <=> UDP-N-acetyl-3-(1-carboxyvinyl)-D-glucosamine + Orthophosphate (R00660, EC 2.5.1.7). Catalysed by UDP-N-acetylglucosamine 1-carboxyvinyltransferase: murZ (SH0911), murA (SH0935).
Step 6: UDP-N-acetyl-3-(1-carboxyvinyl)-D-glucosamine => UDP-N-acetylmuramate. UDP-N-acetylmuramate + NAD+ <=> UDP-N-acetyl-3-(1-carboxyvinyl)-D-glucosamine + NADH + H+ (R03191, EC 1.3.1.98). Catalysed by UDP-N-acetylmuramate dehydrogenase: murB (SH2153). Alternatively: UDP-N-acetylmuramate + NADP+ <=> UDP-N-acetyl-3-(1-carboxyvinyl)-D-glucosamine + NADPH + H+ (R03192, EC 1.3.1.98). Catalysed by UDP-N-acetylmuramate dehydrogenase: murB.

[Reaction sequence 2]
Step 1: UDP-N-acetyl-alpha-D-glucosamine => UDP-2-acetamido-2,6-dideoxy-beta-L-arabino-hexos-4-ulose. UDP-N-acetyl-alpha-D-glucosamine <=> UDP-2-acetamido-2,6-dideoxy-beta-L-arabino-hexos-4-ulose + H2O (R09697, EC 4.2.1.115). Catalysed by UDP-N-acetylglucosamine 4,6-dehydratase: capE (SH0392).
Step 2: UDP-2-acetamido-2,6-dideoxy-beta-L-arabino-hexos-4-ulose <=> UDP-2-acetamido-2,6-dideoxy-beta-L-lyxo-4-hexulose (R12553, EC 1.1.1.367). Catalysed by UDP-2-acetamido-2,6-beta-L-arabino-hexul-4-ose reductase: capF (SH0393).
Step 3: UDP-2-acetamido-2,6-dideoxy-beta-L-lyxo-4-hexulose => UDP-2-acetamido-2,6-dideoxy-beta-L-talose. UDP-2-acetamido-2,6-dideoxy-beta-L-lyxo-4-hexulose + NADPH + H+ <=> UDP-2-acetamido-2,6-dideoxy-beta-L-talose + NADP+ (R12552, EC 1.1.1.367). Catalysed by UDP-2-acetamido-2,6-beta-L-arabino-hexul-4-ose reductase: capF.
Step 4: UDP-2-acetamido-2,6-dideoxy-beta-L-talose <=> UDP-N-acetyl-beta-L-fucosamine (R10676, EC 5.1.3.28). Catalysed by UDP-N-acetyl-L-fucosamine synthase: capG (SH0394).

[Reaction sequence 3]
Step 1: alpha-D-Glucose => alpha-D-Glucose 6-phosphate. ATP + alpha-D-Glucose <=> ADP + alpha-D-Glucose 6-phosphate (R01786, EC 2.7.1.2). Catalysed by glucokinase: glcK (SH1369).
Step 2: alpha-D-Glucose 6-phosphate => D-Glucose 1-phosphate. D-Glucose 1-phosphate <=> alpha-D-Glucose 6-phosphate (R00959, EC 5.4.2.2). Catalysed by phosphoglucomutase: unnamed protein product (SH0301).
Step 3: D-Glucose 1-phosphate => UDP-glucose. UTP + D-Glucose 1-phosphate <=> Diphosphate + UDP-glucose (R00289, EC 2.7.7.9). Catalysed by UTP--glucose-1-phosphate uridylyltransferase: gtaB (SH0579).

[Further reactions]
UDP-N-acetyl-alpha-D-glucosamine => UDP-2-acetamido-4-dehydro-2,6-dideoxyglucose. UDP-N-acetyl-alpha-D-glucosamine <=> UDP-2-acetamido-4-dehydro-2,6-dideoxyglucose + H2O (R10266, EC 4.2.1.135). Catalysed by UDP-N-acetylglucosamine 4,6-dehydratase: capD (SH0391).
D-Fructose 6-phosphate <=> D-Mannose 6-phosphate. D-Mannose 6-phosphate <=> D-Fructose 6-phosphate (R00772, EC 5.3.1.8). Catalysed by mannose-6-phosphate isomerase: unnamed protein product (SH0891).
UDP-N-acetyl-alpha-D-glucosamine <=> UDP-N-acetyl-D-mannosamine (R00420, EC 5.1.3.14). Catalysed by UDP-N-acetylglucosamine 2-epimerase (non-hydrolysing): mnaA (SH0924).
alpha-D-Glucose 6-phosphate <=> D-Fructose 6-phosphate (R13199, EC 5.3.1.9). Catalysed by glucose-6-phosphate isomerase: pgi (SH1988).
D-Fructose => D-Fructose 6-phosphate. ATP + D-Fructose <=> ADP + D-Fructose 6-phosphate (R00760, EC 2.7.1.4). Catalysed by fructokinase: unnamed protein product (SH0992).

The pathway described above: Biosynthesis of nucleotide sugars - Staphylococcus haemolyticus JCSC1435
KEGG pathway sha01250
Class: Pathway map

[Modules complete in this genome]
UDP-Glc biosynthesis, Glc => UDP-Glc (M00549)
UDP-L-FucNAc biosynthesis, UDP-GlcNAc => UDP-L-FucNAc (M00923)
UDP-GlcNAc biosynthesis, prokaryotes, Fru-6P => UDP-GlcNAc (M00909)
UDP-MurNAc biosynthesis, Fru-6P => UDP-MurNAc (M00995)
